One subsystem of AGORA2 Rahnella aquatilis HX2, a genome-scale metabolic model of Rahnella aquatilis HX2, version 2.01: 389 reactions (part 2 of 2).

reaction | equation | compartment | EC | gene rule | PMID
Glycylleucine diffusion extracellular to periplasm | Glycylleucine [extracellular space] <=> Glycylleucine [periplasm] | several | - | - | -
Transport of Glycylleucine by the Apical Pept1 Amino Acid Transporters, periplasmatic | Glycylleucine [periplasm] + proton [periplasm] => Glycylleucine [cytosol] + proton [cytosol] | several | - | - | -
Glycyl-L-methionine diffusion extracellular to periplasm | Glycyl-L-methionine [extracellular space] <=> Glycyl-L-methionine [periplasm] | several | - | - | -
Glycyl-L-methionine transport via ABC system, periplasmatic | ATP [cytosol] + Glycyl-L-methionine [periplasm] + Water [cytosol] => ADP [cytosol] + Glycyl-L-methionine [cytosol] + proton [cytosol] + hydrogenphosphate [cytosol] | several | - | - | -
Glycylphenylalanine diffusion extracellular to periplasm | Glycylphenylalanine [extracellular space] <=> Glycylphenylalanine [periplasm] | several | - | - | -
Glycyl-L-phenylalanine transport via ABC system, periplasmatic | ATP [cytosol] + Glycylphenylalanine [periplasm] + Water [cytosol] => ADP [cytosol] + Glycylphenylalanine [cytosol] + proton [cytosol] + hydrogenphosphate [cytosol] | several | - | - | -
Glycylproline diffusion extracellular to periplasm | Glycylproline [extracellular space] <=> Glycylproline [periplasm] | several | - | - | -
Glycyl-L-proline transport via ABC system, periplasmatic | ATP [cytosol] + Glycylproline [periplasm] + Water [cytosol] => ADP [cytosol] + Glycylproline [cytosol] + proton [cytosol] + hydrogenphosphate [cytosol] | several | - | - | -
Glycyl-L-tyrosine diffusion extracellular to periplasm | Glycyl-L-tyrosine [extracellular space] <=> Glycyl-L-tyrosine [periplasm] | several | - | - | -
Glycyl-L-tyrosine transport via ABC system, periplasmatic | ATP [cytosol] + Glycyl-L-tyrosine [periplasm] + Water [cytosol] => ADP [cytosol] + Glycyl-L-tyrosine [cytosol] + proton [cytosol] + hydrogenphosphate [cytosol] | several | - | - | -
Glycine diffusion extracellular to periplasm | Glycine [extracellular space] <=> Glycine [periplasm] | several | - | - | -
Glycine Reversible Transport via Proton Symport, periplasmatic | Glycine [periplasm] + proton [periplasm] <=> Glycine [cytosol] + proton [cytosol] | several | - | - | -
Water diffusion extracellular to periplasm | Water [extracellular space] <=> Water [periplasm] | several | - | - | -
H2O Transport via Diffusion, periplasmatic | Water [periplasm] <=> Water [cytosol] | several | - | - | -
Hydrogen sulfide diffusion extracellular to periplasm | Hydrogen sulfide [extracellular space] <=> Hydrogen sulfide [periplasm] | several | - | - | -
h2s transport (diffusion), periplasmatic | Hydrogen sulfide [periplasm] <=> Hydrogen sulfide [cytosol] | several | - | - | -
Hexadecanoate (n-C16:0) diffusion extracellular to periplasm | Hexadecanoate (n-C16:0) [extracellular space] <=> Hexadecanoate (n-C16:0) [periplasm] | several | - | - | -
Hexadecanoate transport via proton symport, periplasmatic | proton [periplasm] + Hexadecanoate (n-C16:0) [periplasm] => proton [cytosol] + Hexadecanoate (n-C16:0) [cytosol] | several | - | - | -
hexanesulfonate diffusion extracellular to periplasm | hexanesulfonate [extracellular space] <=> hexanesulfonate [periplasm] | several | - | - | -
hexanesulfonate transport via ABC system, periplasmatic | ATP [cytosol] + Water [cytosol] + hexanesulfonate [periplasm] => ADP [cytosol] + proton [cytosol] + hexanesulfonate [cytosol] + hydrogenphosphate [cytosol] | several | - | - | -
Mercury (Hg+2) ABC transporter, periplasmatic | ATP [cytosol] + Water [cytosol] + Hg2+ [cytosol] => ADP [cytosol] + proton [cytosol] + Hg2+ [periplasm] + hydrogenphosphate [cytosol] | several | - | - | -
Hg2+ diffusion extracellular to periplasm | Hg2+ [extracellular space] <=> Hg2+ [periplasm] | several | - | - | -
L-histidine diffusion extracellular to periplasm | L-histidine [extracellular space] <=> L-histidine [periplasm] | several | - | - | -
L-histidine transport via ABC system, periplasmatic | ATP [cytosol] + Water [cytosol] + L-histidine [periplasm] => ADP [cytosol] + proton [cytosol] + L-histidine [cytosol] + hydrogenphosphate [cytosol] | several | 3.6.3.21 | - | -
Hypoxanthine diffusion extracellular to periplasm | Hypoxanthine [extracellular space] <=> Hypoxanthine [periplasm] | several | - | - | -
Hypoxanthine transport irreversible, periplasmatic | Hypoxanthine [periplasm] => Hypoxanthine [cytosol] | several | - | - | -
proton diffusion extracellular to periplasm | proton [extracellular space] <=> proton [periplasm] | several | - | - | -
L-isoleucine diffusion extracellular to periplasm | L-isoleucine [extracellular space] <=> L-isoleucine [periplasm] | several | - | - | -
L-isoleucine transport via ABC system, periplasmatic | ATP [cytosol] + Water [cytosol] + L-isoleucine [periplasm] => ADP [cytosol] + proton [cytosol] + L-isoleucine [cytosol] + hydrogenphosphate [cytosol] | several | - | - | -
L-isoleucine reversible transport via proton symport, periplasmatic | proton [periplasm] + L-isoleucine [periplasm] <=> proton [cytosol] + L-isoleucine [cytosol] | several | - | - | -
myo-inositol diffusion extracellular to periplasm | myo-inositol [extracellular space] <=> myo-inositol [periplasm] | several | - | - | -
Transport of Inositol via Proton Symport, periplasmatic | proton [periplasm] + myo-inositol [periplasm] <=> proton [cytosol] + myo-inositol [cytosol] | several | - | - | -
Inosine diffusion extracellular to periplasm | Inosine [extracellular space] <=> Inosine [periplasm] | several | - | - | -
Inosine Transport in via Proton Symport, Reversible, periplasmatic | proton [periplasm] + Inosine [periplasm] <=> proton [cytosol] + Inosine [cytosol] | several | - | - | -
Isethionic acid diffusion extracellular to periplasm | Isethionic acid [extracellular space] <=> Isethionic acid [periplasm] | several | - | - | -
isethionate transport via ABC system, periplasmatic | ATP [cytosol] + Water [cytosol] + Isethionic acid [periplasm] => ADP [cytosol] + proton [cytosol] + Isethionic acid [cytosol] + hydrogenphosphate [cytosol] | several | - | - | -
Lactulose diffusion extracellular to periplasm | Lactulose [extracellular space] <=> Lactulose [periplasm] | several | - | - | -
Lactulose transport via proton symport, periplasmatic | proton [periplasm] + Lactulose [periplasm] <=> proton [cytosol] + Lactulose [cytosol] | several | - | - | -
D-lactate diffusion extracellular to periplasm | D-lactate [extracellular space] <=> D-lactate [periplasm] | several | - | - | -
D-Lactate Transport via Proton Symport, periplasmatic | proton [periplasm] + D-lactate [periplasm] <=> proton [cytosol] + D-lactate [cytosol] | several | - | - | -
L-lactate diffusion extracellular to periplasm | L-lactate [extracellular space] <=> L-lactate [periplasm] | several | - | - | -
L-Lactate Reversible Transport via Proton Symport, periplasmatic | proton [periplasm] + L-lactate [periplasm] <=> proton [cytosol] + L-lactate [cytosol] | several | - | - | -
Lactose diffusion extracellular to periplasm | Lactose [extracellular space] <=> Lactose [periplasm] | several | - | - | -
Lactose transport via proton symport, periplasmatic | proton [periplasm] + Lactose [periplasm] <=> proton [cytosol] + Lactose [cytosol] | several | - | - | -
L-cysteate(1-) diffusion extracellular to periplasm | L-cysteate(1-) [extracellular space] <=> L-cysteate(1-) [periplasm] | several | - | - | -
L-cysteate transport via ABC system, periplasmatic | L-cysteate(1-) [periplasm] + ATP [cytosol] + Water [cytosol] => L-cysteate(1-) [cytosol] + ADP [cytosol] + proton [cytosol] + hydrogenphosphate [cytosol] | several | - | - | -
L-leucine diffusion extracellular to periplasm | L-leucine [extracellular space] <=> L-leucine [periplasm] | several | - | - | -
L-leucine transport via ABC system, periplasmatic | ATP [cytosol] + Water [cytosol] + L-leucine [periplasm] => ADP [cytosol] + proton [cytosol] + L-leucine [cytosol] + hydrogenphosphate [cytosol] | several | - | - | -
L-leucine reversible transport via proton symport, periplasmatic | proton [periplasm] + L-leucine [periplasm] <=> proton [cytosol] + L-leucine [cytosol] | several | - | - | -
L-lysine diffusion extracellular to periplasm | L-lysine [extracellular space] <=> L-lysine [periplasm] | several | - | - | -
L-lysine transport via ABC system, periplasmatic | ATP [cytosol] + Water [cytosol] + L-lysine [periplasm] => ADP [cytosol] + proton [cytosol] + L-lysine [cytosol] + hydrogenphosphate [cytosol] | several | 3.6.3.21 | - | -
L-lysine reversible transport via proton symport, periplasmatic | proton [periplasm] + L-lysine [periplasm] <=> proton [cytosol] + L-lysine [cytosol] | several | - | - | -
L-lysine transport out via proton antiport (cytoplasm to extracellular), periplasmatic | proton [periplasm] + L-lysine [cytosol] => proton [cytosol] + L-lysine [periplasm] | several | - | - | -
Maltohexaose diffusion extracellular to periplasm | Maltohexaose [extracellular space] <=> Maltohexaose [periplasm] | several | - | - | -
maltohexaose transport via ABC system, periplasmatic | ATP [cytosol] + Water [cytosol] + Maltohexaose [periplasm] => ADP [cytosol] + proton [cytosol] + Maltohexaose [cytosol] + hydrogenphosphate [cytosol] | several | - | - | -
maltotriose diffusion extracellular to periplasm | maltotriose [extracellular space] <=> maltotriose [periplasm] | several | - | - | -
Maltotriose transport via ABC system, periplasmatic | ATP [cytosol] + Water [cytosol] + maltotriose [periplasm] => ADP [cytosol] + proton [cytosol] + maltotriose [cytosol] + hydrogenphosphate [cytosol] | several | 3.6.3 | - | -
Maltose diffusion extracellular to periplasm | Maltose [extracellular space] <=> Maltose [periplasm] | several | - | - | -
maltose transport via ABC system, periplasmatic | ATP [cytosol] + Water [cytosol] + Maltose [periplasm] => ADP [cytosol] + proton [cytosol] + Maltose [cytosol] + hydrogenphosphate [cytosol] | several | 3.6.3.19 | - | -
maltose transport via PEP:Pyr PTS, periplasmatic | Maltose [periplasm] + Phosphoenolpyruvate [cytosol] => Maltose 6-phosphate [cytosol] + Pyruvate [cytosol] | several | - | - | -
(S)-malate(2-) diffusion extracellular to periplasm | L-malate [extracellular space] <=> L-malate [periplasm] | several | - | - | -
na1[c]/malate symporter, periplasmatic | L-malate [periplasm] + Sodium [periplasm] <=> L-malate [cytosol] + Sodium [cytosol] | several | - | - | -
L-malate reversible transport via proton symport, periplasmatic | proton [periplasm] + L-malate [periplasm] <=> proton [cytosol] + L-malate [cytosol] | several | - | - | -
Malate transport via proton symport (2 H), periplasmatic | 2 proton [periplasm] + L-malate [periplasm] => 2 proton [cytosol] + L-malate [cytosol] | several | - | - | -
mannotriose (beta-1,4) diffusion extracellular to periplasm | mannotriose (beta-1,4) [extracellular space] <=> mannotriose (beta-1,4) [periplasm] | several | - | - | -
mannotriose transport via ABC transporter, periplasmatic | ATP [cytosol] + Water [cytosol] + mannotriose (beta-1,4) [periplasm] => ADP [cytosol] + proton [cytosol] + mannotriose (beta-1,4) [cytosol] + hydrogenphosphate [cytosol] | several | - | - | -
D-Mannose diffusion extracellular to periplasm | D-Mannose [extracellular space] <=> D-Mannose [periplasm] | several | - | - | -
mannose transport via ABC transporter, periplasmatic | ATP [cytosol] + Water [cytosol] + D-Mannose [periplasm] => ADP [cytosol] + proton [cytosol] + D-Mannose [cytosol] + hydrogenphosphate [cytosol] | several | - | - | -
D-mannose transport via PEP:Pyr PTS, periplasmatic | D-Mannose [periplasm] + Phosphoenolpyruvate [cytosol] => D-Mannose 6-phosphate [cytosol] + Pyruvate [cytosol] | several | - | - | -
Melibiose diffusion extracellular to periplasm | Melibiose [extracellular space] <=> Melibiose [periplasm] | several | - | - | -
melibiose transport via ABC system (import), periplasmatic | ATP [cytosol] + Water [cytosol] + Melibiose [periplasm] => ADP [cytosol] + proton [cytosol] + Melibiose [cytosol] + hydrogenphosphate [cytosol] | several | - | - | -
L-methionyl-L-alanine diffusion extracellular to periplasm | L-methionyl-L-alanine [extracellular space] <=> L-methionyl-L-alanine [periplasm] | several | - | - | -
L-methionyl-L-alanine transport via ABC system, periplasmatic | ATP [cytosol] + Water [cytosol] + L-methionyl-L-alanine [periplasm] => ADP [cytosol] + proton [cytosol] + L-methionyl-L-alanine [cytosol] + hydrogenphosphate [cytosol] | several | - | - | -
L-methionine-R-sulfoxide diffusion extracellular to periplasm | L-methionine-R-sulfoxide [extracellular space] <=> L-methionine-R-sulfoxide [periplasm] | several | - | - | -
L-methionine R-oxide transport via ABC system, periplasmatic | ATP [cytosol] + Water [cytosol] + L-methionine-R-sulfoxide [periplasm] => ADP [cytosol] + proton [cytosol] + L-methionine-R-sulfoxide [cytosol] + hydrogenphosphate [cytosol] | several | - | - | -
L-Methionine Sulfoxide diffusion extracellular to periplasm | L-Methionine Sulfoxide [extracellular space] <=> L-Methionine Sulfoxide [periplasm] | several | - | - | -
L-methionine S-oxide transport via ABC system, periplasmatic | ATP [cytosol] + Water [cytosol] + L-Methionine Sulfoxide [periplasm] => ADP [cytosol] + proton [cytosol] + L-Methionine Sulfoxide [cytosol] + hydrogenphosphate [cytosol] | several | - | - | -
D-Methionine diffusion extracellular to periplasm | D-Methionine [extracellular space] <=> D-Methionine [periplasm] | several | - | - | -
D-methionine transport via ABC system, periplasmatic | ATP [cytosol] + Water [cytosol] + D-Methionine [periplasm] => ADP [cytosol] + proton [cytosol] + D-Methionine [cytosol] + hydrogenphosphate [cytosol] | several | - | - | -
L-methionine diffusion extracellular to periplasm | L-methionine [extracellular space] <=> L-methionine [periplasm] | several | - | - | -
L-methionine transport via ABC system, periplasmatic | ATP [cytosol] + Water [cytosol] + L-methionine [periplasm] => ADP [cytosol] + proton [cytosol] + L-methionine [cytosol] + hydrogenphosphate [cytosol] | several | - | - | -
magnesium diffusion extracellular to periplasm | magnesium [extracellular space] <=> magnesium [periplasm] | several | - | - | -
magnesium transport via ABC system, periplasmatic | ATP [cytosol] + Water [cytosol] + magnesium [periplasm] => ADP [cytosol] + proton [cytosol] + magnesium [cytosol] + hydrogenphosphate [cytosol] | several | - | - | -
magnesium transport in/out via permease (no H+), periplasmatic | magnesium [cytosol] <=> magnesium [periplasm] | several | - | - | -
Mn2+ diffusion extracellular to periplasm | Mn2+ [extracellular space] <=> Mn2+ [periplasm] | several | - | - | -
manganese transport via ABC system, periplasmatic | ATP [cytosol] + Water [cytosol] + Mn2+ [periplasm] => ADP [cytosol] + proton [cytosol] + Mn2+ [cytosol] + hydrogenphosphate [cytosol] | several | - | - | -
manganese transport in via proton symport, periplasmatic | proton [periplasm] + Mn2+ [periplasm] => proton [cytosol] + Mn2+ [cytosol] | several | - | - | -
D-Mannitol diffusion extracellular to periplasm | D-Mannitol [extracellular space] <=> D-Mannitol [periplasm] | several | - | - | -
mannitol transport via PEP:Pyr PTS, periplasmatic | D-Mannitol [periplasm] + Phosphoenolpyruvate [cytosol] => D-Mannitol 1-phosphate [cytosol] + Pyruvate [cytosol] | several | - | - | -
3-(n-Morpholino)Propanesulfonic Acid diffusion extracellular to periplasm | 3-(n-Morpholino)Propanesulfonic Acid [extracellular space] <=> 3-(n-Morpholino)Propanesulfonic Acid [periplasm] | several | - | - | -
MOPS transport via ABC system, periplasmatic | ATP [cytosol] + Water [cytosol] + 3-(n-Morpholino)Propanesulfonic Acid [periplasm] => ADP [cytosol] + proton [cytosol] + 3-(n-Morpholino)Propanesulfonic Acid [cytosol] + hydrogenphosphate [cytosol] | several | - | - | -
methanesulfonate diffusion extracellular to periplasm | methanesulfonate [extracellular space] <=> methanesulfonate [periplasm] | several | - | - | -
methanesulfonate transport via ABC system (periplasm), periplasmatic | ATP [cytosol] + Water [cytosol] + methanesulfonate [periplasm] => ADP [cytosol] + proton [cytosol] + methanesulfonate [cytosol] + hydrogenphosphate [cytosol] | several | - | - | -
Sodium diffusion extracellular to periplasm | Sodium [extracellular space] <=> Sodium [periplasm] | several | - | - | -
sodium transport out via proton antiport, periplasmatic | proton [periplasm] + Sodium [cytosol] => proton [cytosol] + Sodium [periplasm] | several | - | - | -
Transport of Ammonium ion, periplasmatic | Ammonium [periplasm] <=> Ammonium [cytosol] | several | - | - | -
Ammonium diffusion extracellular to periplasm | Ammonium [extracellular space] <=> Ammonium [periplasm] | several | - | - | -
nickel diffusion extracellular to periplasm | nickel [extracellular space] <=> nickel [periplasm] | several | - | - | -
nickel transport via ABC system, periplasmatic | ATP [cytosol] + Water [cytosol] + nickel [periplasm] => ADP [cytosol] + proton [cytosol] + nickel [cytosol] + hydrogenphosphate [cytosol] | several | - | - | -
NMN diffusion extracellular to periplasm | NMN [extracellular space] <=> NMN [periplasm] | several | - | - | -
NMN permease, periplasmatic | NMN [periplasm] => NMN [cytosol] | several | - | - | -
Nitrite diffusion extracellular to periplasm | Nitrite [extracellular space] <=> Nitrite [periplasm] | several | - | - | -
nitrite transport in via proton symport, reversible, periplasmatic | proton [periplasm] + Nitrite [periplasm] <=> proton [cytosol] + Nitrite [cytosol] | several | - | - | -
Nitrate diffusion extracellular to periplasm | Nitrate [extracellular space] <=> Nitrate [periplasm] | several | - | - | -
nitrate transport in via proton symport, periplasmatic | proton [periplasm] + Nitrate [periplasm] => proton [cytosol] + Nitrate [cytosol] | several | - | - | -
O2 transport in via diffusion, periplasmatic | O2 [periplasm] => O2 [cytosol] | several | - | - | -
O2 diffusion extracellular to periplasm | O2 [extracellular space] <=> O2 [periplasm] | several | - | - | -
octadecanoate (n-C18:0) diffusion extracellular to periplasm | octadecanoate (n-C18:0) [extracellular space] <=> octadecanoate (n-C18:0) [periplasm] | several | - | - | -
Octadecanoate transport via proton symport, periplasmatic | proton [periplasm] + octadecanoate (n-C18:0) [periplasm] => proton [cytosol] + octadecanoate (n-C18:0) [cytosol] | several | - | - | -
Oxalate secretion by diffusion, periplasmatic | oxalate(2-) [cytosol] => oxalate(2-) [periplasm] | several | - | - | -
oxalate(2-) diffusion extracellular to periplasm | oxalate(2-) [extracellular space] <=> oxalate(2-) [periplasm] | several | - | - | -
Lead diffusion extracellular to periplasm | Lead [extracellular space] <=> Lead [periplasm] | several | - | - | -
Lead (Pb+2) ABC transporter, periplasmatic | ATP [cytosol] + Water [cytosol] + Lead [cytosol] => ADP [cytosol] + proton [cytosol] + Lead [periplasm] + hydrogenphosphate [cytosol] | several | - | - | -
Protoheme diffusion extracellular to periplasm | Protoheme [extracellular space] <=> Protoheme [periplasm] | several | - | - | -
Heme transport via ABC system, periplasmatic | ATP [cytosol] + Water [cytosol] + Protoheme [periplasm] => ADP [cytosol] + proton [cytosol] + Protoheme [cytosol] + hydrogenphosphate [cytosol] | several | - | - | -
L-phenylalanine diffusion extracellular to periplasm | L-phenylalanine [extracellular space] <=> L-phenylalanine [periplasm] | several | - | - | -
L-phenylalanine reversible transport via proton symport, periplasmatic | proton [periplasm] + L-phenylalanine [periplasm] <=> proton [cytosol] + L-phenylalanine [cytosol] | several | - | - | -
phosphate transport via ABC system, periplasmatic | ATP [cytosol] + Water [cytosol] + hydrogenphosphate [periplasm] => ADP [cytosol] + proton [cytosol] + 2 hydrogenphosphate [cytosol] | several | - | - | -
PIt6b irreversible, periplasmatic | proton [periplasm] + hydrogenphosphate [periplasm] => proton [cytosol] + hydrogenphosphate [cytosol] | several | - | - | -
PIt7ir, periplasmatic | 3 Sodium [periplasm] + hydrogenphosphate [periplasm] => 3 Sodium [cytosol] + hydrogenphosphate [cytosol] | several | - | - | -
hydrogenphosphate diffusion extracellular to periplasm | hydrogenphosphate [extracellular space] <=> hydrogenphosphate [periplasm] | several | - | - | -
(R)-Pantothenate diffusion extracellular to periplasm | (R)-Pantothenate [extracellular space] <=> (R)-Pantothenate [periplasm] | several | - | - | -
Pantothenate sodium symporter, periplasmatic | Sodium [periplasm] + (R)-Pantothenate [periplasm] => Sodium [cytosol] + (R)-Pantothenate [cytosol] | several | - | - | -
Diphosphate export via proton symport, periplasmatic | proton [cytosol] + Diphosphate [cytosol] => proton [periplasm] + Diphosphate [periplasm] | several | - | - | -
Diphosphate diffusion extracellular to periplasm | Diphosphate [extracellular space] <=> Diphosphate [periplasm] | several | - | - | -
Phenylpropanoate diffusion extracellular to periplasm | Phenylpropanoate [extracellular space] <=> Phenylpropanoate [periplasm] | several | - | - | -
3-phenylpropionate transport via proton symport, reversible, periplasmatic | proton [periplasm] + Phenylpropanoate [periplasm] <=> proton [cytosol] + Phenylpropanoate [cytosol] | several | - | - | -
L-proline diffusion extracellular to periplasm | L-proline [extracellular space] <=> L-proline [periplasm] | several | - | - | -
Transport of Proline via Pat4, periplasmatic | L-proline [periplasm] <=> L-proline [cytosol] | several | - | - | -
L-proline transport via ABC system, periplasmatic | ATP [cytosol] + Water [cytosol] + L-proline [periplasm] => ADP [cytosol] + proton [cytosol] + hydrogenphosphate [cytosol] + L-proline [cytosol] | several | - | - | -
L proline transport in via proton symport, periplasmatic | proton [periplasm] + L-proline [periplasm] => proton [cytosol] + L-proline [cytosol] | several | - | - | -
Na+/Proline-L Symporter, periplasmatic | Sodium [periplasm] + L-proline [periplasm] => Sodium [cytosol] + L-proline [cytosol] | several | - | - | -
Putrescine diffusion extracellular to periplasm | Putrescine [extracellular space] <=> Putrescine [periplasm] | several | - | - | -
Putrescine-ABC transport, periplasmatic | ATP [cytosol] + Water [cytosol] + Putrescine [periplasm] => ADP [cytosol] + proton [cytosol] + hydrogenphosphate [cytosol] + Putrescine [cytosol] | several | 3.6.3.31 | - | -
putrescine excretion (cytosol to extracellular), periplasmatic | Putrescine [cytosol] => Putrescine [periplasm] | several | - | - | -
R406 diffusion extracellular to periplasm | R406 [extracellular space] <=> R406 [periplasm] | several | - | - | -
R788 (Fostamatinib) diffusion extracellular to periplasm | R788 (Fostamatinib) [extracellular space] <=> R788 (Fostamatinib) [periplasm] | several | - | - | -
Raffinose diffusion extracellular to periplasm | Raffinose [extracellular space] <=> Raffinose [periplasm] | several | - | - | -
raffinose transport via ABC system (import), periplasmatic | ATP [cytosol] + Water [cytosol] + Raffinose [periplasm] => ADP [cytosol] + proton [cytosol] + hydrogenphosphate [cytosol] + Raffinose [cytosol] | several | - | - | -
D-ribose diffusion extracellular to periplasm | D-ribose [extracellular space] <=> D-ribose [periplasm] | several | - | - | -
D-ribose transport via ABC system, periplasmatic | ATP [cytosol] + Water [cytosol] + D-ribose [periplasm] => ADP [cytosol] + proton [cytosol] + hydrogenphosphate [cytosol] + D-ribose [cytosol] | several | 3.6.3.17 | - | -
D-ribose transport out via ABC system, periplasmatic | ATP [cytosol] + Water [cytosol] + D-ribose [cytosol] => ADP [cytosol] + proton [cytosol] + hydrogenphosphate [cytosol] + D-ribose [periplasm] | several | - | - | -
L-Rhamnose diffusion extracellular to periplasm | L-Rhamnose [extracellular space] <=> L-Rhamnose [periplasm] | several | - | - | -
L-rhamnose transport via proton symport, periplasmatic | proton [periplasm] + L-Rhamnose [periplasm] <=> proton [cytosol] + L-Rhamnose [cytosol] | several | - | - | -
Salicin diffusion extracellular to periplasm | Salicin [extracellular space] <=> Salicin [periplasm] | several | - | - | -
salicin transport via PEP:Pyr PTS, periplasmatic | Phosphoenolpyruvate [cytosol] + Salicin [periplasm] => Pyruvate [cytosol] + Salicin 6-phosphate [cytosol] | several | - | - | -
D-glucitol diffusion extracellular to periplasm | D-glucitol [extracellular space] <=> D-glucitol [periplasm] | several | - | - | -
D sorbitol transport via PEPPyr PTS, periplasmatic | Phosphoenolpyruvate [cytosol] + D-glucitol [periplasm] => Pyruvate [cytosol] + D-Sorbitol 6-phosphate [cytosol] | several | - | - | -
D sorbitol transport in via proton symport, periplasmatic | proton [periplasm] + D-glucitol [periplasm] <=> proton [cytosol] + D-glucitol [cytosol] | several | - | - | -
D-serine diffusion extracellular to periplasm | D-serine [extracellular space] <=> D-serine [periplasm] | several | - | - | -
d_Serine transport via proton symport, periplasmatic | proton [periplasm] + D-serine [periplasm] <=> proton [cytosol] + D-serine [cytosol] | several | - | - | -
L-serine diffusion extracellular to periplasm | L-serine [extracellular space] <=> L-serine [periplasm] | several | - | - | -
L-serine reversible transport via proton symport, periplasmatic | proton [periplasm] + L-serine [periplasm] <=> proton [cytosol] + L-serine [cytosol] | several | - | - | -
Siroheme diffusion extracellular to periplasm | Siroheme [extracellular space] <=> Siroheme [periplasm] | several | - | - | -
Siroheme transport via ABC system, periplasmatic | ATP [cytosol] + Water [cytosol] + Siroheme [periplasm] => ADP [cytosol] + proton [cytosol] + hydrogenphosphate [cytosol] + Siroheme [cytosol] | several | - | - | -
sulfate diffusion extracellular to periplasm | sulfate [extracellular space] <=> sulfate [periplasm] | several | - | - | -
sulfate transport via ABC system, periplasmatic | ATP [cytosol] + Water [cytosol] + sulfate [periplasm] => ADP [cytosol] + proton [cytosol] + hydrogenphosphate [cytosol] + sulfate [cytosol] | several | 3.6.3.25 | - | -
Spermidine diffusion extracellular to periplasm | Spermidine [extracellular space] <=> Spermidine [periplasm] | several | - | - | -
spermidine transport via ABC system, periplasmatic | ATP [cytosol] + Water [cytosol] + Spermidine [periplasm] => ADP [cytosol] + proton [cytosol] + hydrogenphosphate [cytosol] + Spermidine [cytosol] | several | 3.6.3.31 | - | -
spermidine excretion (cytosol to extracellular), periplasmatic | Spermidine [cytosol] => Spermidine [periplasm] | several | - | - | -
Stachyose diffusion extracellular to periplasm | Stachyose [extracellular space] <=> Stachyose [periplasm] | several | - | - | -
stachyose transport via ABC system (import), periplasmatic | ATP [cytosol] + Water [cytosol] + Stachyose [periplasm] => ADP [cytosol] + proton [cytosol] + hydrogenphosphate [cytosol] + Stachyose [cytosol] | several | - | - | -
Sucrose diffusion extracellular to periplasm | Sucrose [extracellular space] <=> Sucrose [periplasm] | several | - | - | -
sucrose transport via PEP:Pyr PTS, periplasmatic | Phosphoenolpyruvate [cytosol] + Sucrose [periplasm] => Pyruvate [cytosol] + Sucrose 6-phosphate [cytosol] | several | - | - | -
sulfoacetate diffusion extracellular to periplasm | sulfoacetate [extracellular space] <=> sulfoacetate [periplasm] | several | - | - | -
sulfoacetate transport via ABC system, periplasmatic | ATP [cytosol] + Water [cytosol] + sulfoacetate [periplasm] => ADP [cytosol] + proton [cytosol] + hydrogenphosphate [cytosol] + sulfoacetate [cytosol] | several | - | - | -
Taurine diffusion extracellular to periplasm | Taurine [extracellular space] <=> Taurine [periplasm] | several | - | - | -
taurine transport via ABC system, periplasmatic | ATP [cytosol] + Water [cytosol] + Taurine [periplasm] => ADP [cytosol] + proton [cytosol] + hydrogenphosphate [cytosol] + Taurine [cytosol] | several | 3.6.3.36 | - | -
Thiamin diffusion extracellular to periplasm | Thiamin [extracellular space] <=> Thiamin [periplasm] | several | - | - | -
thiamine transport via ABC system, periplasmatic | ATP [cytosol] + Water [cytosol] + Thiamin [periplasm] => ADP [cytosol] + proton [cytosol] + hydrogenphosphate [cytosol] + Thiamin [cytosol] | several | - | - | -
Thiamine Transport in via Proton Antiport, periplasmatic | proton [cytosol] + Thiamin [periplasm] <=> proton [periplasm] + Thiamin [cytosol] | several | - | - | -
Thymidine diffusion extracellular to periplasm | Thymidine [extracellular space] <=> Thymidine [periplasm] | several | - | - | -
Thymidine Transport in via Proton Symport Reversible, periplasmatic | proton [periplasm] + Thymidine [periplasm] <=> proton [cytosol] + Thymidine [cytosol] | several | - | - | -
Trehalose diffusion extracellular to periplasm | Trehalose [extracellular space] <=> Trehalose [periplasm] | several | - | - | -
trehalose transport via PEP:Pyr PTS, periplasmatic | Phosphoenolpyruvate [cytosol] + Trehalose [periplasm] => Pyruvate [cytosol] + alpha,alpha-Trehalose 6-phosphate [cytosol] | several | 2.7.1.69 | - | -
L-tryptophan diffusion extracellular to periplasm | L-tryptophan [extracellular space] <=> L-tryptophan [periplasm] | several | - | - | -
L-tryptophan reversible transport via proton symport, periplasmatic | proton [periplasm] + L-tryptophan [periplasm] <=> proton [cytosol] + L-tryptophan [cytosol] | several | - | - | -
thiosulfate(2-) diffusion extracellular to periplasm | thiosulfate(2-) [extracellular space] <=> thiosulfate(2-) [periplasm] | several | - | - | -
thiosulfate transport via ABC system, periplasmatic | ATP [cytosol] + Water [cytosol] + thiosulfate(2-) [periplasm] => ADP [cytosol] + proton [cytosol] + hydrogenphosphate [cytosol] + thiosulfate(2-) [cytosol] | several | 3.6.3.25 | - | -
tetradecanoate (n-C14:0) diffusion extracellular to periplasm | tetradecanoate (n-C14:0) [extracellular space] <=> tetradecanoate (n-C14:0) [periplasm] | several | - | - | -
Tetradecanoate transport via proton symport, periplasmatic | proton [periplasm] + tetradecanoate (n-C14:0) [periplasm] => proton [cytosol] + tetradecanoate (n-C14:0) [cytosol] | several | - | - | -
L-tyrosine diffusion extracellular to periplasm | L-tyrosine [extracellular space] <=> L-tyrosine [periplasm] | several | - | - | -
uracil diffusion extracellular to periplasm | uracil [extracellular space] <=> uracil [periplasm] | several | - | - | -
uracil transport in via proton symport, periplasmatic | proton [periplasm] + uracil [periplasm] => proton [cytosol] + uracil [cytosol] | several | - | - | -
Uridine diffusion extracellular to periplasm | Uridine [extracellular space] <=> Uridine [periplasm] | several | - | - | -
Uridine Transport in via Proton Symport Reversible, periplasmatic | proton [periplasm] + Uridine [periplasm] <=> proton [cytosol] + Uridine [cytosol] | several | - | - | -
L-valine diffusion extracellular to periplasm | L-valine [extracellular space] <=> L-valine [periplasm] | several | - | - | -
L-valine transport via ABC system, periplasmatic | ATP [cytosol] + Water [cytosol] + L-valine [periplasm] => ADP [cytosol] + proton [cytosol] + hydrogenphosphate [cytosol] + L-valine [cytosol] | several | - | - | -
L-valine reversible transport via proton symport, periplasmatic | proton [periplasm] + L-valine [periplasm] <=> proton [cytosol] + L-valine [cytosol] | several | - | - | -
Xanthine diffusion extracellular to periplasm | Xanthine [extracellular space] <=> Xanthine [periplasm] | several | - | - | -
xanthine transport in via proton symport, periplasmatic | proton [periplasm] + Xanthine [periplasm] => proton [cytosol] + Xanthine [cytosol] | several | - | - | -
aldehydo-D-xylose diffusion extracellular to periplasm | aldehydo-D-xylose [extracellular space] <=> aldehydo-D-xylose [periplasm] | several | - | - | -
D-xylose transport via ABC system, periplasmatic | ATP [cytosol] + Water [cytosol] + aldehydo-D-xylose [periplasm] => ADP [cytosol] + proton [cytosol] + hydrogenphosphate [cytosol] + aldehydo-D-xylose [cytosol] | several | - | - | -
D-Xylose Reversible Transport, periplasmatic | aldehydo-D-xylose [periplasm] <=> aldehydo-D-xylose [cytosol] | several | - | - | -

Subsystem: Transport, periplasmatic